Reactions with no subsystem in Coprococcus eutactus (part 1 of 2)
Subsystem of 33043.0 (lanl/friendlyNets), a genome-scale metabolic model of Coprococcus eutactus. It holds 223 reactions and 186 genes.

1. palmitoyl-lipoteichoic acid synthesis (n=24), linked, glucose substituted, EC 2.4.1.52
   24 UDP-glucose + Palmitoyllipoteichoic acid (n=24), linked, unsubstituted <-> 24 UDP + Palmitoyllipoteichoic acid (n=24), linked, glucose substituted  (cytosol)
   Genes: NQ536_RS02100

2. FACOAL160(ISO), EC 6.2.1.3
   fa6 + ATP + CoA -> AMP + fa6coa + PPi  (cytosol)
   Genes: NQ536_RS05335 or NQ536_RS13225 or NQ536_RS10990

3. DNA replication
   -> DNA replication  (cytosol)
   Genes: (topA and dnaA and (NQ536_RS09730 or NQ536_RS03645) and NQ536_RS03635 and NQ536_RS08550 and WP_044997974.1 and (NQ536_RS05905 or gyrB) and NQ536_RS01065 and priA and holA and (gyrA or NQ536_RS05910) and NQ536_RS06840 and dnaN and smc and NQ536_RS13280 and dnaX) or dnaG or WP_233419713.1

4. biomass
   0.00719528 Mn2+ + 0.0251172 Phosphatidylglycerol dioctadecanoyl + 0.00719528 Heme + 0.0251172 Stearoylcardiolipin (B. subtilis) + 0.00309563 Stearoyllipoteichoic acid (n=24), linked, N-acetyl-D-glucosamine + 0.00309563 tcam + 0.00309563 Stearoyllipoteichoic acid (n=24), linked, D-alanine substituted + 0.00719528 Cl- + 0.00719528 2-Demethylmenaquinone 8 + 0.0116907 dGTP + 0.00719528 S-Adenosyl-L-methionine + 0.409331 Glycine + 0.176189 L-Phenylalanine + RNA transcription + Protein biosynthesis + 0.00719528 Siroheme + 0.161028 L-Proline + 0.00719528 Calomide + 0.00719528 Tetrahydrofolate + 0.00719528 FAD + 0.0544956 L-Tryptophan + 0.0151845 TTP + 0.0424026 GTP + 0.00309563 glycerol teichoic acid (n=45), linked, unsubstituted + 0.11104 L-Tyrosine + 0.186842 L-Threonine + 0.00309563 Stearoyllipoteichoic acid (n=24), linked, unsubstituted + 0.267561 L-Alanine + 0.00719528 Sulfate + 0.0261242 CTP + 0.00309563 Stearoyllipoteichoic acid (n=24), linked, glucose substituted + 0.261005 L-Glutamine + 0.0251172 phosphatidylethanolamine dioctadecanoyl + 41.2914 ATP + 0.00719528 NADP + 0.056954 L-Cysteine + 0.00719528 Fe2+ + 0.00719528 BIOT + 0.193398 L-Arginine + 0.00719528 Putrescine + 0.34746 L-Leucine + 0.00719528 UDP-N-acetylglucosamine + 0.00719528 CoA + 0.00719528 ACP + 0.00719528 Spermidine + 0.148326 L-Aspartate + 0.00719528 TPP + 0.00309563 glycerol teichoic acid (n=45), linked, D-ala substituted + 0.00719528 Mg + 0.00309563 Bactoprenyl diphosphate + 0.00719528 NAD + DNA replication + 0.261005 L-Glutamate + 0.00309563 Peptidoglycan polymer (n subunits) + 0.0151845 dATP + 0.00719528 FMN + 0.00719528 Ca2+ + 0.00719528 K+ + 0.216753 L-Serine + 0.00719528 GSH + 0.00719528 Zn2+ + 0.00719528 Menaquinone 8 + 0.307716 L-Valine + 0.148326 L-Asparagine + 41.257 H+ + 0.0819482 L-Histidine + 0.113498 L-Methionine + 0.0116907 dCTP + 0.00719528 Riboflavin + 0.270429 L-Isoleucine + 0.0282247 UTP + 0.00719528 5-Methyltetrahydrofolate + 0.00719528 fe3 + 0.323695 L-Lysine + 0.00719528 10-Formyltetrahydrofolate + 0.00309563 glycerol teichoic acid (n=45), linked, glucose substituted + 0.00719528 Ubiquinone-8 + 0.00719528 Co2+ + 0.00719528 Cu2+ + 0.00719528 Pyridoxal phosphate -> 0.00719528 Cobinamide + 0.00719528 apo-ACP + 0.00719528 Dimethylbenzimidazole + Biomass + 41.2498 Phosphate + 41.257 ADP + 0.0123825 Peptidoglycan polymer (n-1 subunits) + 45.354 H2O + 0.184897 PPi  (cytosol)

5. Teichoic acid (glucose substituted) export, EC 3.6.3.40
   Prenol-45n teichoic acid-glucose substituted + Peptidoglycan polymer (n-1 subunits) <-> glycerol teichoic acid (n=45), linked, glucose substituted + H+ + Undecaprenylphosphate  (cytosol)
   Genes: NQ536_RS04225

6. Teichoic acid (unsubstituted) export, EC 3.6.3.40
   Prenol-45n teichoic acid + Peptidoglycan polymer (n-1 subunits) <-> glycerol teichoic acid (n=45), linked, unsubstituted + H+ + Undecaprenylphosphate  (cytosol)
   Genes: NQ536_RS04225

7. Teichoic acid (D-alanine substituted) export, EC 3.6.3.40
   Prenol-45n teichoic acid-alanine substituted + Peptidoglycan polymer (n-1 subunits) <-> glycerol teichoic acid (n=45), linked, D-ala substituted + H+ + Undecaprenylphosphate  (cytosol)
   Genes: NQ536_RS04225

8. Peptidoglycan subunit synthesis
   Undecaprenyl-diphospho-N-acetylmuramoyl--N-acetylglucosamine-L-ala-D-glu-meso-2-6-diaminopimeloyl-D-ala-D-ala + Peptidoglycan polymer (n-1 subunits) <-> Bactoprenyl diphosphate + Peptidoglycan polymer (n subunits)  (cytosol)
   Genes: NQ536_RS04695

9. aminopeptidase, EC 3.4.13.18
   gly-asp-L + H2O <-> Glycine + L-Aspartate  (cytosol)
   Genes: NQ536_RS07955 or map or NQ536_RS04880

10. Gly-Phe aminopeptidase, EC 3.4.11.2
   Gly-Phe + H2O <-> L-Phenylalanine + Glycine  (cytosol)
   Genes: NQ536_RS07955 or map or NQ536_RS04880

11. aminopeptidase, EC 3.4.13.18
   H2O + L-alanylglycine <-> L-Alanine + Glycine  (cytosol)
   Genes: NQ536_RS07955 or map or NQ536_RS04880

12. Gly-Try aminopeptidase, EC 3.4.11.2
   Gly-Tyr + H2O <-> L-Tyrosine + Glycine  (cytosol)
   Genes: NQ536_RS07955 or map or NQ536_RS04880

13. aminopeptidase, EC 3.4.13.18
   Gly-Gln + H2O <-> Glycine + L-Glutamine  (cytosol)
   Genes: NQ536_RS07955 or map or NQ536_RS04880

14. Gly-Cys aminopeptidase, EC 3.4.11.2
   Gly-Cys + H2O <-> Glycine + L-Cysteine  (cytosol)
   Genes: NQ536_RS07955 or map or NQ536_RS04880

15. methionyl aminopeptidase
   gly-glu-L + H2O <-> L-Glutamate + Glycine  (cytosol)
   Genes: NQ536_RS07955 or map or NQ536_RS04880

16. 10-Formyltetrahydrofolate:L-glutamate ligase (ADP-forming), EC 6.3.2.12, 6.3.2.17
   10-Formyltetrahydrofolate + ATP + L-Glutamate -> 10-Formyl-THF-L-glutamate + ADP + Phosphate + H+  (cytosol)
   Genes: (NQ536_RS09085 or NQ536_RS04625) and (NQ536_RS09085 or NQ536_RS04625)

17. methionyl aminopeptidase
   H2O + ala-L-glu-L <-> L-Glutamate + L-Alanine  (cytosol)
   Genes: NQ536_RS07955 or map or NQ536_RS04880

18. methionyl aminopeptidase
   H2O + ala-L-Thr-L <-> L-Threonine + L-Alanine  (cytosol)
   Genes: NQ536_RS07955 or map or NQ536_RS04880

19. aminopeptidase, EC 3.4.13.18
   Ala-Gln + H2O <-> L-Alanine + L-Glutamine  (cytosol)
   Genes: NQ536_RS07955 or map or NQ536_RS04880

20. aminopeptidase, EC 3.4.13.18
   H2O + ala-L-asp-L <-> L-Alanine + L-Aspartate  (cytosol)
   Genes: NQ536_RS07955 or map or NQ536_RS04880

21. aminopeptidase, EC 3.4.13.18
   Ala-His + H2O <-> L-Alanine + L-Histidine  (cytosol)
   Genes: NQ536_RS07955 or map or NQ536_RS04880

22. methionyl aminopeptidase
   met-L-ala-L + H2O + H+ <-> L-Alanine + L-Methionine  (cytosol)
   Genes: NQ536_RS07955 or map or NQ536_RS04880

23. aminopeptidase, EC 3.4.13.18
   H2O + Gly-Met <-> Glycine + L-Methionine  (cytosol)
   Genes: NQ536_RS07955 or map or NQ536_RS04880

24. Gly-Leu aminopeptidase, EC 3.4.11.2
   Gly-Leu + H2O <-> Glycine + L-Leucine  (cytosol)
   Genes: NQ536_RS07955 or map or NQ536_RS04880

25. methionyl aminopeptidase
   H2O + gly-asn-L <-> Glycine + L-Asparagine  (cytosol)
   Genes: NQ536_RS07955 or map or NQ536_RS04880

26. Sulfate adenyltransferase
   GTP + Sulfate + H2O + ATP -> GDP + APS + Phosphate + PPi + H+  (cytosol)
   Genes: NQ536_RS01875 and cysD

27. Lysophospholipase L1 (2-acylglycerophosphoethanolamine, n-C16:1) (periplasm), EC 3.1.1.5
   1-Acyl-sn-glycero-3-phosphoethanolamine hexadec-9-enoyl + H2O <-> Glycerophosphoethanolamine + hexadecenoate + H+  (cytosol)
   Genes: NQ536_RS11560

28. Lysophospholipase L2 (2-acylglycerophosphoethanolamine, n-C12:0), EC 3.1.1.5
   2-Acyl-sn-glycero-3-phosphoethanolamine dodecanoyl + H2O <-> H+ + Glycerophosphoethanolamine + ddca  (cytosol)
   Genes: NQ536_RS11560

29. Lysophospholipase L1 (2-acylglycerophosphoethanolamine, n-C18:1) (periplasm), EC 3.1.1.5
   L-2-Lysophosphatidylethanolamine + H2O <-> H+ + Glycerophosphoethanolamine + octadecenoate  (cytosol)
   Genes: NQ536_RS11560

30. Lysophospholipase L2 (2-acylglycerophosphoethanolamine, n-C16:0), EC 3.1.1.5
   2-Acyl-sn-glycero-3-phosphoethanolamine (n-C16:0) + H2O <-> Palmitate + H+ + Glycerophosphoethanolamine  (cytosol)
   Genes: NQ536_RS11560

31. Lysophospholipase L1 (2-acylglycerophosphotidate, n-C16:0) (periplasm), EC 3.1.1.5
   1-hexadecanoyl-sn-glycerol 3-phosphate + H2O <-> 2 H+ + Glycerol-3-phosphate + Palmitate  (cytosol)
   Genes: NQ536_RS11560

32. isopentadecanoyl-CDPdiacylglycerol:sn-glycerol-3-phosphate 3-phosphatidyltransferase, EC 2.7.8.5
   Glycerol-3-phosphate + CDP-1,2-diisopentadecanoylglycerol <-> Diisopentadecanoylphosphatidylglycerophosphate + CMP  (cytosol)
   Genes: pgsA

33. Lysophospholipase L2 (2-acylglycerophosphotidate, n-C12:0), EC 3.1.1.5
   2-dodecanoyl-sn-glycerol 3-phosphate + H2O <-> ddca + 2 H+ + Glycerol-3-phosphate  (cytosol)
   Genes: NQ536_RS11560

34. Lysophospholipase L1 (2-acylglycerophosphotidate, n-C12:0) (periplasm), EC 3.1.1.5
   1-dodecanoyl-sn-glycerol 3-phosphate + H2O <-> H+ + Glycerol-3-phosphate + ddca  (cytosol)
   Genes: NQ536_RS11560

35. Lysophospholipase L2 (2-acylglycerophosphotidate, n-C18:1), EC 3.1.1.5
   2-octadec-11-enoyl-sn-glycerol 3-phosphate + H2O <-> octadecenoate + 2 H+ + Glycerol-3-phosphate  (cytosol)
   Genes: NQ536_RS11560

36. Lysophospholipase L1 (2-acylglycerophosphotidate, n-C18:1) (periplasm), EC 3.1.1.5
   1-octadec-11-enoyl-sn-glycerol 3-phosphate + H2O <-> 2 H+ + Glycerol-3-phosphate + octadecenoate  (cytosol)
   Genes: NQ536_RS11560

37. anteisopentadecanoyl-CDPdiacylglycerol:sn-glycerol-3-phosphate 3-phosphatidyltransferase, EC 2.7.8.5
   Glycerol-3-phosphate + CDP-1,2-dianteisopentadecanoylglycerol <-> Dianteisopentadecanoylphosphatidylglycerophosphate + CMP  (cytosol)
   Genes: pgsA

38. Phosphatidylglycerol synthase (n-C16:0), EC 2.7.8.5
   CDP-1,2-dihexadecanoylglycerol + Glycerol-3-phosphate <-> Phosphatidylglycerophosphate dihexadecanoyl + CMP  (cytosol)
   Genes: pgsA

39. Phosphatidylglycerol synthase (n-C18:1), EC 2.7.8.5
   CDP-1,2-dioctadec-11-enoylglycerol + Glycerol-3-phosphate <-> Phosphatidylglycerophosphate dioctadec-11-enoyl + CMP  (cytosol)
   Genes: pgsA

40. Lysophospholipase L2 (2-acylglycerophosphotidate, n-C18:0), EC 3.1.1.5
   2-octadecanoyl-sn-glycerol 3-phosphate + H2O <-> ocdca + 2 H+ + Glycerol-3-phosphate  (cytosol)
   Genes: NQ536_RS11560

41. Lysophospholipase L1 (2-acylglycerophosphotidate, n-C18:0) (periplasm), EC 3.1.1.5
   1-octadecanoyl-sn-glycerol 3-phosphate + H2O <-> H+ + Glycerol-3-phosphate + ocdca  (cytosol)
   Genes: NQ536_RS11560

42. isohexadecanoyl-CDPdiacylglycerol:sn-glycerol-3-phosphate 3-phosphatidyltransferase, EC 2.7.8.5
   Glycerol-3-phosphate + CDP-1,2-diisohexadecanoylglycerol <-> Diisohexadecanoylphosphatidylglycerophosphate + CMP  (cytosol)
   Genes: pgsA

43. Lysophospholipase L2 (2-acylglycerophosphotidate, n-C16:1), EC 3.1.1.5
   2-hexadec-9-enoyl-sn-glycerol 3-phosphate + H2O <-> 2 H+ + Glycerol-3-phosphate + hexadecenoate  (cytosol)
   Genes: NQ536_RS11560

44. glycerol-3-phosphate acyltransferase (C12:0), EC 2.3.1.15
   Glycerol-3-phosphate + Dodecanoyl-ACP -> ACP + 1-dodecanoyl-sn-glycerol 3-phosphate  (cytosol)
   Genes: NQ536_RS05340 or acpP

45. acyl-[acyl-carrier-protein] synthetase  (n-C16:1), EC 6.2.1.20
   ATP + ACP + hexadecenoate -> Hexadecenoyl-ACP + PPi + AMP + 2 H+  (cytosol)
   Genes: NQ536_RS05340 or acpP

46. laurate-[acyl-carrier-protein] ligase, EC 6.2.1.20
   ATP + ddca + ACP -> PPi + AMP + H+ + Dodecanoyl-ACP  (cytosol)
   Genes: NQ536_RS05340 or acpP

47. acyl-[acyl-carrier-protein] synthetase  (n-C14:1), EC 6.2.1.20
   ATP + ACP + tetradecenoate -> PPi + AMP + 2 H+ + Tetradecenoyl-ACP  (cytosol)
   Genes: NQ536_RS05340 or acpP

48. glycerol-3-phosphate acyltransferase (C14:1), EC 2.3.1.15
   Tetradecenoyl-ACP + 2 H+ + Glycerol-3-phosphate -> ACP + 1-tetradec-7-enoyl-sn-glycerol 3-phosphate  (cytosol)
   Genes: NQ536_RS05340 or acpP

49. Lysophospholipase L1 (2-acylglycerophosphotidate, n-C14:1) (periplasm), EC 3.1.1.5
   1-tetradec-7-enoyl-sn-glycerol 3-phosphate + H2O -> tetradecenoate + 2 H+ + Glycerol-3-phosphate  (cytosol)
   Genes: NQ536_RS11560

50. Phosphatidylglycerol synthase (n-C18:0), EC 2.7.8.5
   Glycerol-3-phosphate + CDP-1,2-dioctadecanoylglycerol <-> Phosphatidylglycerophosphate dioctadecanoyl + CMP  (cytosol)
   Genes: pgsA

51. phosphatidylglycerol phosphate phosphatase (n-C18:0), EC 3.1.3.27
   H2O + Phosphatidylglycerophosphate dioctadecanoyl -> Phosphate + H+ + Phosphatidylglycerol dioctadecanoyl  (cytosol)

52. stearoyl-cardiolipin synthase
   2 Phosphatidylglycerol dioctadecanoyl -> Glycerol + Stearoylcardiolipin (B. subtilis)  (cytosol)

53. Lysophospholipase L2 (2-acylglycerophosphotidate, n-C16:0), EC 3.1.1.5
   2-hexadecanoyl-sn-glycerol 3-phosphate + H2O <-> 2 H+ + Glycerol-3-phosphate + Palmitate  (cytosol)
   Genes: NQ536_RS11560

54. Phosphatidylglycerol synthase (n-C14:1), EC 2.7.8.5
   Glycerol-3-phosphate + CDP-1,2-ditetradec-7-enoylglycerol <-> Phosphatidylglycerophosphate ditetradec-7-enoyl + CMP  (cytosol)
   Genes: pgsA

55. Lysophospholipase L2 (2-acylglycerophosphotidate, n-C14:0), EC 3.1.1.5
   2-tetradecanoyl-sn-glycerol 3-phosphate + H2O <-> 2 H+ + Glycerol-3-phosphate + Myristic acid  (cytosol)
   Genes: NQ536_RS11560

56. Glycerophosphodiester phosphodiesterase (Glycerophosphoserine), EC 3.1.4.46
   Glycerophosphoserine + H2O <-> L-Serine + H+ + Glycerol-3-phosphate  (cytosol)
   Genes: NQ536_RS05455

57. isohexadecanoyl-CDPdiacylglycerol-serine O-phosphatidyltransferase, EC 2.7.8.8
   CDP-1,2-diisohexadecanoylglycerol + L-Serine -> Diisohexadecanoylphosphatidylserine + CMP + 2 H+  (cytosol)
   Genes: NQ536_RS06245

58. isohexadecanoyl-phosphatidylserine decarboxylase, EC 4.1.1.65
   2 H+ + Diisohexadecanoylphosphatidylserine -> Diisohexadecanoylphosphatidylethanolamine + CO2  (cytosol)
   Genes: NQ536_RS06250

59. isotetradecanoyl-CDPdiacylglycerol-serine O-phosphatidyltransferase, EC 2.7.8.8
   CDP-1,2-diisotetradecanoylglycerol + L-Serine -> Diisotetradecanoylphosphatidylserine + CMP + 2 H+  (cytosol)
   Genes: NQ536_RS06245

60. isotetradecanoyl-phosphatidylserine decarboxylase, EC 4.1.1.65
   2 H+ + Diisotetradecanoylphosphatidylserine -> Diisotetradecanoylphosphatidylethanolamine + CO2  (cytosol)
   Genes: NQ536_RS06250

61. Phosphatidylserine syntase (n-C14:0), EC 2.7.8.8
   CDP-1,2-ditetradecanoylglycerol + L-Serine -> phosphatidylserine ditetradecanoyl + CMP + 2 H+  (cytosol)
   Genes: NQ536_RS06245

62. Phosphatidylserine decarboxylase (n-C14:0), EC 4.1.1.65
   2 H+ + phosphatidylserine ditetradecanoyl -> phosphatidylethanolamine ditetradecanoyl + CO2  (cytosol)
   Genes: NQ536_RS06250

63. Phosphatidylserine syntase (n-C16:1), EC 2.7.8.8
   CDP-1,2-dihexadec-9-enoylglycerol + L-Serine -> phosphatidylserine dihexadec-9-enoyl + CMP + 2 H+  (cytosol)
   Genes: NQ536_RS06245

64. Phosphatidylserine decarboxylase (n-C16:1), EC 4.1.1.65
   2 H+ + phosphatidylserine dihexadec-9-enoyl -> phosphatidylethanolamine dihexadec-9enoyl + CO2  (cytosol)
   Genes: NQ536_RS06250

65. anteisopentadecanoyl-CDPdiacylglycerol-serine O-phosphatidyltransferase, EC 2.7.8.8
   CDP-1,2-dianteisopentadecanoylglycerol + L-Serine -> Dianteisopentadecanoylphosphatidylserine + CMP + 2 H+  (cytosol)
   Genes: NQ536_RS06245

66. anteisopentadecanoyl-phosphatidylserine decarboxylase, EC 4.1.1.65
   2 H+ + Dianteisopentadecanoylphosphatidylserine -> Dianteisopentadecanoylphosphatidylethanolamine + CO2  (cytosol)
   Genes: NQ536_RS06250

67. anteisoheptadecanoyl-CDPdiacylglycerol-serine O-phosphatidyltransferase, EC 2.7.8.8
   CDP-1,2-dianteisoheptadecanoylglycerol + L-Serine -> Dianteisoheptadecanoylphosphatidylserine + CMP + 2 H+  (cytosol)
   Genes: NQ536_RS06245

68. anteisoheptadecanoyl-phosphatidylserine decarboxylase, EC 4.1.1.65
   2 H+ + Dianteisoheptadecanoylphosphatidylserine -> Dianteisoheptadecanoylphosphatidylethanolamine + CO2  (cytosol)
   Genes: NQ536_RS06250

69. Phosphatidylserine syntase (n-C18:0), EC 2.7.8.8
   L-Serine + CDP-1,2-dioctadecanoylglycerol -> CMP + 2 H+ + phosphatidylserine dioctadecanoyl  (cytosol)
   Genes: NQ536_RS06245

70. Phosphatidylserine decarboxylase (n-C18:0), EC 4.1.1.65
   phosphatidylserine dioctadecanoyl + 2 H+ -> phosphatidylethanolamine dioctadecanoyl + CO2  (cytosol)
   Genes: NQ536_RS06250

71. Phosphatidylserine syntase (n-C12:0), EC 2.7.8.8
   L-Serine + CDP-1,2-didodecanoylglycerol -> CMP + 2 H+ + phosphatidylserine didodecanoyl  (cytosol)
   Genes: NQ536_RS06245

72. Phosphatidylserine decarboxylase (n-C12:0), EC 4.1.1.65
   phosphatidylserine didodecanoyl + 2 H+ -> phosphatidylethanolamine didodecanoyl + CO2  (cytosol)
   Genes: NQ536_RS06250

73. isopentadecanoyl-CDPdiacylglycerol-serine O-phosphatidyltransferase, EC 2.7.8.8
   L-Serine + CDP-1,2-diisopentadecanoylglycerol -> CMP + 2 H+ + Diisopentadecanoylphosphatidylserine  (cytosol)
   Genes: NQ536_RS06245

74. isopentadecanoyl-phosphatidylserine decarboxylase, EC 4.1.1.65
   Diisopentadecanoylphosphatidylserine + 2 H+ -> Diisopentadecanoylphosphatidylethanolamine + CO2  (cytosol)
   Genes: NQ536_RS06250

75. isoheptadecanoyl-CDPdiacylglycerol-serine O-phosphatidyltransferase, EC 2.7.8.8
   CDP-1,2-diisoheptadecanoylglycerol + L-Serine -> Diisoheptadecanoylphosphatidylserine + CMP + 2 H+  (cytosol)
   Genes: NQ536_RS06245

76. isoheptadecanoyl-phosphatidylserine decarboxylase, EC 4.1.1.65
   2 H+ + Diisoheptadecanoylphosphatidylserine -> Diisoheptadecanoylphosphatidylethanolamine + CO2  (cytosol)
   Genes: NQ536_RS06250

77. Phosphatidylserine syntase (n-C18:1), EC 2.7.8.8
   L-Serine + CDP-1,2-dioctadec-11-enoylglycerol -> phosphatidylserine dioctadec-11-enoyl + CMP + 2 H+  (cytosol)
   Genes: NQ536_RS06245

78. Phosphatidylserine decarboxylase (n-C18:1), EC 4.1.1.65
   2 H+ + phosphatidylserine dioctadec-11-enoyl -> phosphatidylethanolamine dioctadec-11-enoyl + CO2  (cytosol)
   Genes: NQ536_RS06250

79. Phosphatidylserine syntase (n-C14:1), EC 2.7.8.8
   L-Serine + CDP-1,2-ditetradec-7-enoylglycerol -> CMP + 2 H+ + phosphatidylserine ditetradec-7-enoyl  (cytosol)
   Genes: NQ536_RS06245

80. Phosphatidylserine decarboxylase (n-C14:1), EC 4.1.1.65
   phosphatidylserine ditetradec-7-enoyl + 2 H+ -> phosphatidylethanolamine ditetradec-7-enoyl + CO2  (cytosol)
   Genes: NQ536_RS06250

81. Phosphatidylserine syntase (n-C16:0), EC 2.7.8.8
   L-Serine + CDP-1,2-dihexadecanoylglycerol -> CMP + 2 H+ + phosphatidylserine dihexadecanoyl  (cytosol)
   Genes: NQ536_RS06245

82. Phosphatidylserine decarboxylase (n-C16:0), EC 4.1.1.65
   phosphatidylserine dihexadecanoyl + 2 H+ -> phosphatidylethanolamine dihexadecanoyl + CO2  (cytosol)
   Genes: NQ536_RS06250

83. anteisoheptadecanoyl-CDPdiacylglycerol:sn-glycerol-3-phosphate 3-phosphatidyltransferase, EC 2.7.8.5
   Glycerol-3-phosphate + CDP-1,2-dianteisoheptadecanoylglycerol <-> Dianteisoheptadecanoylphosphatidylglycerophosphate + CMP  (cytosol)
   Genes: pgsA

84. Phosphatidylglycerol synthase (n-C14:0), EC 2.7.8.5
   Glycerol-3-phosphate + CDP-1,2-ditetradecanoylglycerol <-> Phosphatidylglycerophosphate ditetradecanoyl + CMP  (cytosol)
   Genes: pgsA

85. isoheptadecanoyl-CDPdiacylglycerol:sn-glycerol-3-phosphate 3-phosphatidyltransferase, EC 2.7.8.5
   Glycerol-3-phosphate + CDP-1,2-diisoheptadecanoylglycerol <-> Diisoheptadecanoylphosphatidylglycerophosphate + CMP  (cytosol)
   Genes: pgsA

86. glycerol-3-phosphate acyltransferase (C16:0), EC 2.3.1.15
   Palmitoyl-ACP + 2 H+ + Glycerol-3-phosphate -> ACP + 1-hexadecanoyl-sn-glycerol 3-phosphate  (cytosol)
   Genes: NQ536_RS05340 or acpP

87. Lysophospholipase L1 (2-acylglycerophosphotidate, n-C16:1) (periplasm), EC 3.1.1.5
   1-hexadec-9-enoyl-sn-glycerol 3-phosphate + H2O <-> 2 H+ + Glycerol-3-phosphate + hexadecenoate  (cytosol)
   Genes: NQ536_RS11560

88. isotetradecanoyl-CDPdiacylglycerol:sn-glycerol-3-phosphate 3-phosphatidyltransferase, EC 2.7.8.5
   Glycerol-3-phosphate + CDP-1,2-diisotetradecanoylglycerol <-> Diisotetradecanoylphosphatidylglycerophosphate + CMP  (cytosol)
   Genes: pgsA

89. Lysophospholipase L1 (2-acylglycerophosphotidate, n-C14:0) (periplasm), EC 3.1.1.5
   H2O + 1-tetradecanoyl-sn-glycerol 3-phosphate <-> H+ + Glycerol-3-phosphate + Myristic acid  (cytosol)
   Genes: NQ536_RS11560

90. Phosphatidylglycerol synthase (n-C12:0), EC 2.7.8.5
   Glycerol-3-phosphate + CDP-1,2-didodecanoylglycerol <-> Phosphatidylglycerophosphate didodecanoyl + CMP  (cytosol)
   Genes: pgsA

91. Phosphatidylglycerol synthase (n-C16:1), EC 2.7.8.5
   Glycerol-3-phosphate + CDP-1,2-dihexadec-9-enoylglycerol <-> Phosphatidylglycerophosphate dihexadec-9-enoyl + CMP  (cytosol)
   Genes: pgsA

92. Lysophospholipase L2 (2-acylglycerophosphoethanolamine, n-C14:0), EC 3.1.1.5
   2-Acyl-sn-glycero-3-phosphoethanolamine tetradecanoyl + H2O <-> Myristic acid + H+ + Glycerophosphoethanolamine  (cytosol)
   Genes: NQ536_RS11560

93. Lysophospholipase L2 (2-acylglycerophosphoethanolamine, n-C18:1), EC 3.1.1.5
   2-Acyl-sn-glycero-3-phosphoethanolamine octadec-11-enoyl + H2O <-> H+ + Glycerophosphoethanolamine + octadecenoate  (cytosol)
   Genes: NQ536_RS11560

94. Lysophospholipase L2 (2-acylglycerophosphoethanolamine, n-C18:0), EC 3.1.1.5
   2-Acyl-sn-glycero-3-phosphoethanolamine (n-C18:0) + H2O <-> H+ + Glycerophosphoethanolamine + ocdca  (cytosol)
   Genes: NQ536_RS11560

95. Lysophospholipase L1 (2-acylglycerophosphoethanolamine, n-C14:0) (periplasm), EC 3.1.1.5
   1-Acyl-sn-glycero-3-phosphoethanolamine tetradecanoyl + H2O <-> H+ + Glycerophosphoethanolamine + Myristic acid  (cytosol)
   Genes: NQ536_RS11560

96. Lysophospholipase L1 (2-acylglycerophosphoethanolamine, n-C12:0) (periplasm), EC 3.1.1.5
   1-Acyl-sn-glycero-3-phosphoethanolamine dodecanoyl + H2O <-> H+ + Glycerophosphoethanolamine + ddca  (cytosol)
   Genes: NQ536_RS11560

97. Lysophospholipase L1 (2-acylglycerophosphoethanolamine, n-C16:0) (periplasm), EC 3.1.1.5
   1-Acyl-sn-glycero-3-phosphoethanolamine hexadecanoyl + H2O <-> H+ + Palmitate + Glycerophosphoethanolamine  (cytosol)
   Genes: NQ536_RS11560

98. Lysophospholipase L1 (2-acylglycerophosphoglycerol, n-C16:0) (periplasm), EC 3.1.1.5
   1-Acyl-sn-glycero-3-phosphoglycerol hexadecanoyl + H2O <-> H+ + Palmitate + Glycerophosphoglycerol  (cytosol)
   Genes: NQ536_RS11560

99. Lysophospholipase L2 (2-acylglycerophosphoglycerol, n-C16:0), EC 3.1.1.5
   2-Acyl-sn-glycero-3-phosphoglycerol hexadecanoyl + H2O <-> H+ + Palmitate + Glycerophosphoglycerol  (cytosol)
   Genes: NQ536_RS11560

100. Glycerophosphodiester phosphodiesterase (Glycerophosphoglycerol), EC 3.1.4.46
   Glycerophosphoglycerol + H2O -> Glycerol + H+ + Glycerol-3-phosphate  (cytosol)
   Genes: NQ536_RS05455

101. Lysophospholipase L1 (2-acylglycerophosphoglycerol, n-C16:1) (periplasm), EC 3.1.1.5
   1-Acyl-sn-glycero-3-phosphoglycerol hexadec-9-enoyl + H2O <-> H+ + Glycerophosphoglycerol + hexadecenoate  (cytosol)
   Genes: NQ536_RS11560

102. Lysophospholipase L2 (2-acylglycerophosphoglycerol, n-C12:0), EC 3.1.1.5
   2-Acyl-sn-glycero-3-phosphoglycerol dodecanoyl + H2O <-> H+ + ddca + Glycerophosphoglycerol  (cytosol)
   Genes: NQ536_RS11560

103. Lysophospholipase L1 (2-acylglycerophosphoglycerol, n-C12:0) (periplasm), EC 3.1.1.5
   1-Acyl-sn-glycero-3-phosphoglycerol dodecanoyl + H2O <-> H+ + ddca + Glycerophosphoglycerol  (cytosol)
   Genes: NQ536_RS11560

104. Lysophospholipase L1 (2-acylglycerophosphoglycerol, n-C18:0) (periplasm), EC 3.1.1.5
   1-Acyl-sn-glycero-3-phosphoglycerol octadecanoyl + H2O <-> H+ + ocdca + Glycerophosphoglycerol  (cytosol)
   Genes: NQ536_RS11560

105. Lysophospholipase L2 (2-acylglycerophosphoglycerol, n-C18:0), EC 3.1.1.5
   2-Acyl-sn-glycero-3-phosphoglycerol octadecanoyl + H2O <-> H+ + ocdca + Glycerophosphoglycerol  (cytosol)
   Genes: NQ536_RS11560

106. Lysophospholipase L1 (2-acylglycerophosphoglycerol, n-C14:1) (periplasm), EC 3.1.1.5
   1-Acyl-sn-glycero-3-phosphoglycerol tetradec-7-enoyl + H2O <-> H+ + Glycerophosphoglycerol + tetradecenoate  (cytosol)
   Genes: NQ536_RS11560